O-Antigen nucleotide sugar biosynthesis - Serratia sp. Tan611
KEGG pathway sert00541
Organism: Serratia sp. Tan611 (Prokaryotes > Bacteria > Enterobacteria > Serratia)
Genes are placed on KEGG's reference pathway by orthology. The organism may not use every step.
Only part of this genome's gene assignments is listed here.
Class: Metabolism > Glycan biosynthesis and metabolism

[ADP-LDmanHep biosynthesis, sedoheptulose-7P => ADP-LDmanHep (module M00064, complete in this genome)]
(1) Sedoheptulose 7-phosphate <=> D-glycero-beta-D-manno-Heptose 7-phosphate (R05645, EC 5.3.1.28). Catalysed by D-sedoheptulose 7-phosphate isomerase: lpcA (TAN611_0955).
(2) D-glycero-beta-D-manno-Heptose 7-phosphate => D-glycero-beta-D-manno-Heptose 1,7-bisphosphate. ATP + D-glycero-beta-D-manno-Heptose 7-phosphate <=> ADP + D-glycero-beta-D-manno-Heptose 1,7-bisphosphate (R05646, EC 2.7.1.167). Catalysed by D-beta-D-heptose 7-phosphate kinase / D-beta-D-heptose 1-phosphate adenosyltransferase: rfaE (TAN611_4197).
(3) D-glycero-beta-D-manno-Heptose 1,7-bisphosphate => D-glycero-beta-D-manno-Heptose 1-phosphate. D-glycero-beta-D-manno-Heptose 1,7-bisphosphate + H2O <=> D-glycero-beta-D-manno-Heptose 1-phosphate + Orthophosphate (R05647, EC 3.1.3.82). Catalysed by D-glycero-D-manno-heptose 1,7-bisphosphate phosphatase: gmhB (TAN611_3708).
(4) D-glycero-beta-D-manno-Heptose 1-phosphate => ADP-D-glycero-beta-D-manno-heptose. ATP + D-glycero-beta-D-manno-Heptose 1-phosphate <=> Diphosphate + ADP-D-glycero-beta-D-manno-heptose (R05644, EC 2.7.7.70). Catalysed by D-beta-D-heptose 7-phosphate kinase / D-beta-D-heptose 1-phosphate adenosyltransferase: rfaE.
(5) ADP-D-glycero-beta-D-manno-heptose <=> ADP-L-glycero-beta-D-manno-heptose (R05176, EC 5.1.3.20). Catalysed by ADP-L-glycero-D-manno-heptose 6-epimerase: waaD (TAN611_4695).

[CMP-KDO biosynthesis, ribulose-5P => CMP-KDO (module M00063, complete in this genome)]
(1) D-Ribulose 5-phosphate <=> D-Arabinose 5-phosphate. D-Arabinose 5-phosphate <=> D-Ribulose 5-phosphate (R01530, EC 5.3.1.13). Catalysed by arabinose-5-phosphate isomerase: kdsD (TAN611_4291).
(2) D-Arabinose 5-phosphate => 3-Deoxy-D-manno-octulosonate 8-phosphate. 3-Deoxy-D-manno-octulosonate 8-phosphate + Orthophosphate <=> Phosphoenolpyruvate + D-Arabinose 5-phosphate + H2O (R03254, EC 2.5.1.55). Catalysed by 2-dehydro-3-deoxyphosphooctonate aldolase (KDO 8-P synthase): kdsA (TAN611_2737).
(3) 3-Deoxy-D-manno-octulosonate 8-phosphate => 3-Deoxy-D-manno-octulosonate. 3-Deoxy-D-manno-octulosonate 8-phosphate + H2O <=> 3-Deoxy-D-manno-octulosonate + Orthophosphate (R03350, EC 3.1.3.45). Catalysed by 3-deoxy-D-manno-octulosonate 8-phosphate phosphatase (KDO 8-P phosphatase): kdsC (TAN611_4292).
(4) 3-Deoxy-D-manno-octulosonate => CMP-3-deoxy-D-manno-octulosonate. CTP + 3-Deoxy-D-manno-octulosonate <=> Diphosphate + CMP-3-deoxy-D-manno-octulosonate (R03351, EC 2.7.7.38). Catalysed by 3-deoxy-manno-octulosonate cytidylyltransferase (CMP-KDO synthetase): kdsB (TAN611_1747).

[Und-P-alpha-L-Ara4N biosynthesis, UDP-Glc => UDP-L-Ara4FN => Und-P-alpha-L-Ara4N (module M00761, complete in this genome)]
(1) UDP-glucose => UDP-glucuronate. UDP-glucose + H2O + 2 NAD+ <=> UDP-glucuronate + 2 NADH + 2 H+ (R00286, EC 1.1.1.22). Catalysed by UDPglucose 6-dehydrogenase: udg (TAN611_2637).
(2) UDP-glucuronate => UDP-L-Ara4O. Reaction R07658.
(3) UDP-L-Ara4O => UDP-L-Ara4N. UDP-L-Ara4O + L-Glutamate <=> UDP-L-Ara4N + 2-Oxoglutarate (R07659, EC 2.6.1.87). Catalysed by UDP-4-amino-4-deoxy-L-arabinose-oxoglutarate aminotransferase: yfbE (TAN611_2147).
(4) UDP-L-Ara4N => UDP-L-Ara4FN. Reaction R07660.
(5) UDP-L-Ara4FN => Undecaprenyl phosphate alpha-L-Ara4FN. UDP-L-Ara4FN + di-trans,poly-cis-Undecaprenyl phosphate <=> Undecaprenyl phosphate alpha-L-Ara4FN + UDP (R07661, EC 2.4.2.53). Catalysed by undecaprenyl-phosphate 4-deoxy-4-formamido-L-arabinose transferase: yfbF (TAN611_2148).
(6) Undecaprenyl phosphate alpha-L-Ara4FN => Undecaprenyl phosphate alpha-L-Ara4N. Undecaprenyl phosphate alpha-L-Ara4FN + H2O <=> Undecaprenyl phosphate alpha-L-Ara4N + Formate (R07662, EC 3.5.1.-). Catalysed by undecaprenyl phosphate-alpha-L-ara4FN deformylase: arnD (TAN611_2150).

[dTDP-L-Rha biosynthesis, Glc-1P => dTDP-L-Rha (module M00793, complete in this genome)]
(1) D-Glucose 1-phosphate => dTDP-glucose. dTTP + D-Glucose 1-phosphate <=> Diphosphate + dTDP-glucose (R02328, EC 2.7.7.24). Catalysed by glucose-1-phosphate thymidylyltransferase: rffH (TAN611_1616).
(2) dTDP-glucose => dTDP-4-oxo-6-deoxy-D-glucose. dTDP-glucose <=> dTDP-4-oxo-6-deoxy-D-glucose + H2O (R06513, EC 4.2.1.46). Catalysed by dTDP-glucose 4,6-dehydratase: rffG (TAN611_1615).
(3) dTDP-4-oxo-6-deoxy-D-glucose <=> dTDP-4-dehydro-beta-L-rhamnose (R06514, EC 5.1.3.13). Catalysed by dTDP-4-dehydrorhamnose 3,5-epimerase: rmlC (TAN611_1617).
(4) dTDP-4-dehydro-beta-L-rhamnose => dTDP-L-rhamnose. dTDP-L-rhamnose + NADP+ <=> dTDP-4-dehydro-beta-L-rhamnose + NADPH + H+ (R02777, EC 1.1.1.133). Catalysed by dTDP-4-dehydrorhamnose reductase: rmlD (TAN611_1618).

[dTDP-Qui4NAc biosynthesis, Glc-1P => dTDP-Qui4NAc (module M01026, complete in this genome)]
(1) D-Glucose 1-phosphate => dTDP-glucose. Reaction R02328 (rffH), as in step 1 of module M00793.
(2) dTDP-glucose => dTDP-4-oxo-6-deoxy-D-glucose. Reaction R06513 (rffG), as in step 2 of module M00793.
(3) dTDP-4-oxo-6-deoxy-D-glucose => dTDP-4-amino-4,6-dideoxy-D-glucose. dTDP-4-amino-4,6-dideoxy-D-glucose + 2-Oxoglutarate <=> dTDP-4-oxo-6-deoxy-D-glucose + L-Glutamate (R02773, EC 2.6.1.33). Catalysed by dTDP-4-amino-4,6-dideoxy-D-glucose transaminase: vioA (TAN611_4078).
(4) dTDP-4-amino-4,6-dideoxy-D-glucose => dTDP-4-acetamido-4,6-dideoxy-D-glucose. Acetyl-CoA + dTDP-4-amino-4,6-dideoxy-D-glucose <=> CoA + dTDP-4-acetamido-4,6-dideoxy-D-glucose (R10174, EC 2.3.1.209). Catalysed by dTDP-4-amino-4,6-dideoxy-D-glucose acyltransferase: vioB (TAN611_3625).

[GDP-DDmanHep biosynthesis, sedoheptulose-7P => GDP-DDmanHep (module M01028, partly present)]
(1) Sedoheptulose 7-phosphate <=> D-glycero-alpha-D-manno-Heptose 7-phosphate (R09769, EC 5.3.1.28). Catalysed by D-sedoheptulose 7-phosphate isomerase: lpcA.
(2) D-glycero-alpha-D-manno-Heptose 7-phosphate => D-glycero-alpha-D-manno-Heptose 1,7-bisphosphate. Reaction R09770.
(3) D-glycero-alpha-D-manno-Heptose 1,7-bisphosphate => D-glycero-alpha-D-manno-Heptose 1-phosphate. D-glycero-alpha-D-manno-Heptose 1,7-bisphosphate + H2O <=> D-glycero-alpha-D-manno-Heptose 1-phosphate + Orthophosphate (R09771, EC 3.1.3.83). Catalysed by D-glycero-D-manno-heptose 1,7-bisphosphate phosphatase: gmhB.
(4) D-glycero-alpha-D-manno-Heptose 1-phosphate => GDP-D-glycero-alpha-D-manno-heptose. Reaction R09772.

[Further reactions]
dTDP-4-oxo-6-deoxy-D-glucose => dTDP-4-amino-4,6-dideoxy-D-galactose. dTDP-4-amino-4,6-dideoxy-D-galactose + 2-Oxoglutarate <=> dTDP-4-oxo-6-deoxy-D-glucose + L-Glutamate (R04438, EC 2.6.1.59). Catalysed by dTDP-4-amino-4,6-dideoxygalactose transaminase: rffA (TAN611_0129).
UDP-N-acetyl-alpha-D-glucosamine <=> UDP-N-acetyl-D-mannosamine (R00420, EC 5.1.3.14). Catalysed by UDP-N-acetylglucosamine 2-epimerase (non-hydrolysing): rffE (TAN611_0126).
D-Glucose 1-phosphate <=> UDP-glucose. UTP + D-Glucose 1-phosphate <=> Diphosphate + UDP-glucose (R00289, EC 2.7.7.9). Catalysed by UTP--glucose-1-phosphate uridylyltransferase: galU (TAN611_1608), galF (TAN611_1609), galU (TAN611_1629), galU (TAN611_2638).
N-Acetyl-alpha-D-glucosamine 1-phosphate => UDP-N-acetyl-alpha-D-glucosamine. UTP + N-Acetyl-alpha-D-glucosamine 1-phosphate <=> Diphosphate + UDP-N-acetyl-alpha-D-glucosamine (R00416, EC 2.7.7.23). Catalysed by bifunctional UDP-N-acetylglucosamine pyrophosphorylase / glucosamine-1-phosphate N-acetyltransferase: glmU (TAN611_4804).

[Modules complete in this genome]
CMP-KDO biosynthesis, ribulose-5P => CMP-KDO (M00063)
ADP-LDmanHep biosynthesis, sedoheptulose-7P => ADP-LDmanHep (M00064)
Und-P-alpha-L-Ara4N biosynthesis, UDP-Glc => UDP-L-Ara4FN => Und-P-alpha-L-Ara4N (M00761)
dTDP-L-Rha biosynthesis, Glc-1P => dTDP-L-Rha (M00793)
UDP-ManNAcA biosynthesis, UDP-GlcNAc => UDP-ManNAcA (M01014)
dTDP-D-Fuc4NAc biosynthesis, Glc-1P => dTDP-D-Fuc4NAc (M01025)
dTDP-Qui4NAc biosynthesis, Glc-1P => dTDP-Qui4NAc (M01026)
